B_longum_subsp_longum (behzadk/ParaGEM): Exchange and demand reactions
Organism: an organism or community that the file does not name
124 reactions.

Boundary reactions, extracellular space, both ways: (S)-Propane-1,2-diol; D-Glucose; H2O; H+; 2-Phosphoglycolate; L-Leucine; 3-Methylbutanoic acid; 4-Aminobenzoate; L-Alanine; 4-Hydroxy-L-threonine; Chloride; Dextrin; L-Arabinose; Alpha-L-Arabinan (3 subunits); L Arabinitol; Acetaldehyde; Acetate; N-Acetylneuraminate; Phosphate; Riboflavin; Ammonium; Adenine; L-Malate; D-Alanyl-D-alanine; D-Alanine; L-Glutamine; Glycine; L-Serine; L-Threonine; L-Arginine; Maltose; Amylose (n=300 repeat units, alpha-1,4-glc); D Arabinose; Fe3+; L-Phenylalanine; Potassium; L-Proline; Beta-Alanine; Benzoate; Calcium; Cellulose (n=6 repeating units); Choline sulfate; Chorismate; Magnesium; Mn2+; Co2+; Zinc; Succinate; CO2; Cu2+; L-Glutamate; Cytidine; Decanoate (n-C10:0); D-Serine; Tetradecanoate (n-C14:0); Ethanolamine; Fe2+; Enterochelin; Fe-enterobactin; Fumarate; D-Galactose; Beta D-Galactose; D-Glucosamine; Reduced glutathione; D-Gluconate; D-Glucuronate; Beta-1,3/1,4-glucan (Barley, n=6, Glc beta1->3,4 Glc); Beta-1,3/1,4-glucan (Barley, n=4, Glc beta1->3,4 Glc); Glycine betaine; Glycolate; Glycogen (n=1500 repeat units) (glc alpha 1,4/6 glc); Glycogen; Glycerol; Guanine; Hydrogen sulfide; L-Histidine; 4-Hydroxyphenylacetate; Hypoxanthine; Isobutyrate; L-Isoleucine; Myo-Inositol; Alpha L Arabinan; Lactose; L-Lactate; Laminaribiose; Maltohexaose; Maltotetraose; D-Mannose 6-phosphate; Melibiose; L-Methionine; L-Methionine Sulfoxide; L-methionine-R-sulfoxide; S-Methyl-L-methionine; Undecaprenyl-diphospho-N-acetylmuramoyl-(N-acetylglucosamine)-L-ala-D-glu-meso-2,6-diaminopimeloyl-D-ala-D-ala; UMP; Nitrate; Undecaprenyl diphosphate galactose-rhamnose-mannose-abequose-acetyl; Phosphoenolpyruvate; Propionate (n-C3:0); Putrescine; Urate; L-Tryptophan; L-Tyrosine; L-Valine; Raffinose; D-Ribose; Salmochelin-S4-Fe-III; Salmochelin-S4; D-Sorbitol; Shikimate; Sucrose; Trehalose; Uracil; Xanthine; Xanthosine; Xylan (4 backbone units, 1 glcur side chain); Xylotriose; D-Xylose; Xylobiose.
Boundary reactions, cytosol, leaves the system: P-Cresol; 4-Hydroxy-benzyl alcohol; 5'-deoxyribose; (2R,4S)-2-methyl-2,3,3,4-tetrahydroxytetrahydrofuran.
Boundary reactions, extracellular space, leaves the system: Sulfate.